One subsystem of 1199191.3 (emmamglass/PATHGENN), a genome-scale metabolic model of Legionella pneumophila subsp. pneumophila str. Thunder Bay: 5 reactions and 4 genes.
The model file names no subsystems; reactions are grouped by the subsystem or pathway that their identifiers have in BiGG, VMH, KEGG or MetaCyc, so a group may be only a fragment of its pathway.
Identifiers like lxy:O159_27230 are KEGG genes, often of other species, which seem to stand in for this genome's matching genes.

1. (R)-Prunasin beta-D-glucohydrolase, EC 3.2.1.118
   H2O + (R)-Prunasin <-> Mandelonitrile + ALPHA-D-GLUCOSE  (cytosol)
   Genes: lxy:O159_27230

2. amygdalin beta-glucosidase, EC 3.2.1.117
   (R)-Prunasin + ALPHA-D-GLUCOSE <-> (R)-Amygdalin + H2O  (cytosol)
   Genes: lxy:O159_27230

3. (5-Glutamyl)-peptide:amino-acid 5-glutamyltransferase, EC 2.3.2.2
   L-3-Cyanoalanine + L-Glutamate <-> gamma-Glutamyl-beta-cyanoalanine + H2O  (cytosol)
   Genes: lpn:lpg0549 or amd:AMED_0106

4. alpha-Aminopropiononitrile aminohydrolase, EC 3.5.5.1
   alpha-Aminopropiononitrile + 2 H2O + H+ <-> NH3 + D-Alanine  (cytosol)
   Genes: dar:Daro_3329

5. gamma-Amino-gamma-cyanobutanoate aminohydrolase, EC 3.5.5.1
   4-Amino-4-cyanobutanoic acid + 2 H2O <-> NH3 + D-Glutamate  (cytosol)
   Genes: dar:Daro_3329

Subsystem: Cyanoamino acid metabolism